Lysine biosynthesis in Pusillimonas sp. (strain T7-7)
Subsystem of Path2Models BMID000000140593, a genome-scale metabolic model of Pusillimonas sp. (strain T7-7). It holds 17 reactions and 20 genes.
The model assigns no subsystems; reactions are grouped by the KEGG pathway of their KEGG reaction, so a group may be only a fragment of its pathway. Arrows are two-way because the pipeline did not curate directions.

1. ATP:L-aspartate 4-phosphotransferase, EC 2.7.2.4
   ATP + L-aspartate(1-) <-> 4-phosphonato-L-aspartic acid(2-) + ADP  (intracellular)
   Genes: PT7_0215
   KEGG R00480

2. L-Aspartate-4-semialdehyde:NADP+ oxidoreductase (phosphorylating), EC 1.2.1.11
   H(+) + 4-phosphonato-L-aspartic acid(2-) + NADPH <-> L-aspartate 4-semialdehyde + NADP(+) + phosphate  (intracellular)
   Genes: PT7_1288
   KEGG R02291

3. L-Homoserine:NAD+ oxidoreductase, EC 1.1.1.3
   H(+) + NADH(2-) + L-aspartate 4-semialdehyde <-> L-homoserine zwitterion + NAD(+)  (intracellular)
   Genes: PT7_0475
   KEGG R01773

4. L-homoserine:NADP+ oxidoreductase, EC 1.1.1.3
   H(+) + L-aspartate 4-semialdehyde + NADPH <-> L-homoserine zwitterion + NADP(+)  (intracellular)
   Genes: PT7_0475
   KEGG R01775

5. 2,3,4,5-Tetrahydrodipicolinate:NADP+ oxidoreductase, EC 1.3.1.26
   H(+) + NADPH + (S)-2,3-dihydrodipicolinate <-> (S)-2,3,4,5-tetrahydrodipicolinate(2-) + NADP(+)  (intracellular)
   Genes: PT7_1939
   KEGG R04199

6. meso-2,6-diaminoheptanedioate:NADP+ oxidoreductase (deaminating), EC 1.4.1.16
   H2O + NADP(+) + meso-2,6-diaminopimelic acid dizwitterion <-> H(+) + NH4(+) + (S)-2-amino-6-oxopimelate + NADPH  (intracellular)
   Genes: PT7_3660
   KEGG R02755

7. 2,3,4,5-Tetrahydrodipicolinate:NAD+ oxidoreductase, EC 1.3.1.26
   H(+) + NADH(2-) + (S)-2,3-dihydrodipicolinate <-> (S)-2,3,4,5-tetrahydrodipicolinate(2-) + NAD(+)  (intracellular)
   Genes: PT7_1939
   KEGG R04198

8. Succinyl-CoA:2,3,4,5-tetrahydropyridine-2,6-dicarboxylate N-succinyltransferase, EC 2.3.1.117
   H2O + (S)-2,3,4,5-tetrahydrodipicolinate(2-) + succinyl-CoA(5-) <-> CoA + L-2-succinylamino-6-oxoheptanedioate(3-)  (intracellular)
   Genes: PT7_0725
   KEGG R04365

9. N-Succinyl-L-2,6-diaminoheptanedioate:2-oxoglutarate amino-transferase, EC 2.6.1.17
   L-2-succinylamino-6-oxoheptanedioate(3-) + L-glutamate <-> N-(3-carboxylatopropionyl)-LL-2,6-diaminopimelate(2-) + 2-oxoglutarate  (intracellular)
   Genes: PT7_0726 or PT7_2984
   KEGG R04475

10. L-2-aminoadipate:2-oxoglutarate aminotransferase, EC 2.6.1.39
   2-oxoglutarate + L-2-aminoadipate <-> 2-oxoadipate(2-) + L-glutamate  (intracellular)
   Genes: PT7_2774
   KEGG R01939

11. N-Succinyl-LL-2,6-diaminoheptanedioate amidohydrolase, EC 3.5.1.18
   succinate(2-) + (2S,6S)-2,6-diaminopimelic acid dizwitterion <-> N-(3-carboxylatopropionyl)-LL-2,6-diaminopimelate(2-) + H2O  (intracellular)
   Genes: PT7_0724
   KEGG R02734

12. L-aspartate-4-semialdehyde hydro-lyase [adding pyruvate and cyclizing; (2S,4S)-4-hydroxy-2,3,4,5-tetrahydrodipicolinate-forming], EC 4.3.3.-, 4.3.3.7
   pyruvate + L-aspartate 4-semialdehyde <-> H(+) + H2O + (4S)-4-hydroxy-2,3,4,5-tetrahydro-(2S)-dipicolinate  (intracellular)
   Genes: PT7_0170 or PT7_0370 or PT7_0956 or PT7_1618 or PT7_3600
   KEGG R10147

13. UDP-N-acetylmuramoyl-L-alanyl-D-glutamyl-meso-2,6-diaminoheptanedioate:D-alanyl-D-alanine ligase(ADP-forming), EC 6.3.2.10, 6.3.2.15
   H(+) + UDP-N-acetylmuramoyl-L-alanyl-D-glutamyl-6-carboxy-L-lysyl-D-alanyl-D-alanine + ADP + phosphate <-> UDP-N-acetylmuramoyl-L-alanyl-D-gamma-glutamyl-meso-2,6-diaminoheptanedioate(4-) + ATP + D-alanyl-D-alanine  (intracellular)
   Genes: PT7_0008
   KEGG R04617

14. UDP-N-acetylmuramoyl-L-alanyl-D-glutamate:(L)-meso-2,6-diaminoheptanedioate gamma-ligase (ADP-forming), EC 6.3.2.13
   H(+) + UDP-N-acetylmuramoyl-L-alanyl-D-gamma-glutamyl-meso-2,6-diaminoheptanedioate(4-) + ADP + phosphate <-> ATP + meso-2,6-diaminopimelic acid dizwitterion + UDP-N-acetylmuramoyl-L-alanyl-D-glutamate(4-)  (intracellular)
   Genes: PT7_0008
   KEGG R02788

15. LL-2,6-Diaminoheptanedioate 2-epimerase, EC 5.1.1.7
   (2S,6S)-2,6-diaminopimelic acid dizwitterion <-> meso-2,6-diaminopimelic acid dizwitterion  (intracellular)
   Genes: PT7_3320
   KEGG R02735

16. meso-2,6-diaminoheptanedioate carboxy-lyase (L-lysine-forming), EC 4.1.1.20
   H(+) + meso-2,6-diaminopimelic acid dizwitterion <-> CO(2) + L-lysinium(1+)  (intracellular)
   Genes: PT7_2854
   KEGG R00451

17. 2-Hydroxybutane-1,2,4-tricarboxylate hydro-lyase, EC 4.2.1.114, 4.2.1.36, 4.2.1.79
   H2O + but-1-ene-1,2,4-tricarboxylate <-> (2R)-homocitrate  (intracellular)
   Genes: PT7_0413 or PT7_2612
   KEGG R03444

Genes: PT7_0215, PT7_1288, PT7_0475, PT7_0008, PT7_0170, PT7_0370, PT7_0956, PT7_1618, PT7_3600, PT7_1939, PT7_3660, PT7_0725, PT7_0726, PT7_2984, PT7_0724, PT7_3320, PT7_2854, PT7_2774, PT7_0413, PT7_2612